One subsystem of AGORA2 Bacteroides faecis MAJ27, a genome-scale metabolic model of Bacteroides faecis MAJ27, version 2.01: 17 reactions and 10 genes.

- L-alanine + H+ + Pimeloyl-CoA <=> 8-Amino-7-oxononanoate + CO2 + CoA in the cytosol. 8-amino-7-oxononanoate synthase (EC 2.3.1.47), no gene assigned.
- 8-Amino-7-oxononanoate + S-Adenosyl-L-methionine <=> S-Adenosyl-4-methylthio-2-oxobutanoate + 7,8-Diaminononanoate in the cytosol. adenosylmethionine-8-amino-7-oxononanoate transaminase (EC 2.6.1.62), encoded by 1077285.3.3925.peg.
- ATP + CO2 + 7,8-Diaminononanoate => ADP + Dethiobiotin + 3 H+ + phosphate in the cytosol. dethiobiotin synthase (EC 6.3.3.3), encoded by 1077285.3.3930.peg.
- S-Adenosyl-L-methionine + Dethiobiotin + Sulfur => Biotin + 5-Deoxyadenosine + H+ + L-methionine in the cytosol. Biotin synthase (EC 2.8.1.6), encoded by 1077285.3.3925.peg.
- L-alanine + H+ + Pimeloyl-ACP <=> 8-Amino-7-oxononanoate + acyl carrier protein + CO2 in the cytosol. 8-amino-7-oxononanoate synthase (pimeloyl-ACP) (EC 2.3.1.47), encoded by 1077285.3.peg.3201 or 1077285.3.peg.3926.
- Holocarboxylase (biotin covalent bound to Lys residue of apoC) + ATP + Bicarbonate => ADP + Carboxybiotin-carboxyl-carrier protein + H+ + phosphate in the cytosol. biotin-carboxyl-carrier-protein:carbon-dioxide ligase (ADP-forming), encoded by unknown gene and (g.23927.CDS.3226 or g.23927.CDS.3963) and unknown gene and (g.23927.CDS.3088 or g.23927.CDS.4026).
- Biocytin + H2O => Biotin + L-lysine in the cytosol. Biotinidase (Biotin) (EC 3.5.1.12), encoded by g.23927.CDS.1182.
- S-Adenosyl-L-methionine + Malonyl-CoA => S-Adenosyl-L-homocysteine + Malonyl-CoA methyl ester in the cytosol. Malonyl-CoA methyltransferase BioC (EC 2.1.1.197), no gene assigned.
- H+ + Malonyl-[acyl-carrier protein] + Malonyl-CoA methyl ester => 3-ketoglutaryl-ACP methyl ester + CO2 + CoA in the cytosol. Malonyl-CoA condensation catalyzed by FabH, no gene assigned.
- 3-ketoglutaryl-ACP methyl ester + H+ + NADPH => 3-hydroxyglutaryl-ACP methyl ester + NADP+ in the cytosol. 3-ketoacyl-ACP-reductase (FabG), no gene assigned.
- 3-hydroxyglutaryl-ACP methyl ester => Enoylglutaryl-ACP methyl ester + H2O in the cytosol. 3-hydroxyacyl-ACP-dehydratase (FabZ), no gene assigned.
- Enoylglutaryl-ACP methyl ester + H+ + NADPH => Glutaryl-ACP methyl ester + NADP+ in the cytosol. Enoyl-ACP-reductase (FabI), no gene assigned.
- Glutaryl-ACP methyl ester + H+ + Malonyl-[acyl-carrier protein] => 3-ketopimeloyl-ACP methyl ester + acyl carrier protein + CO2 in the cytosol. Glutaryl-ACP condensation catalyzed by FabB or FabF, no gene assigned.
- 3-ketopimeloyl-ACP methyl ester + H+ + NADPH => 3-hydroxypimeloyl-ACP methyl ester + NADP+ in the cytosol. 3-ketoacyl-ACP-reductase (FabG), no gene assigned.
- 3-hydroxypimeloyl-ACP methyl ester => Enoylpimeloyl-ACP methyl ester + H2O in the cytosol. 3-hydroxyacyl-ACP-dehydratase (FabZ), no gene assigned.
- Enoylpimeloyl-ACP methyl ester + H+ + NADPH => NADP+ + Pimeloyl-ACP methyl ester in the cytosol. Enoyl-ACP-reductase (FabI), no gene assigned.
- H2O + Pimeloyl-ACP methyl ester => H+ + methanol + Pimeloyl-ACP in the cytosol. Cleavage of ester from pimeloyl-ACP methyl ester (BioH) (EC 3.1.1.85), encoded by 1077285.3.3927_8.peg.

Subsystem: Biotin metabolism